resolvin D biosynthesis in an organism or community that the file does not name
Subsystem of iHsaEC21_CLEAN_with_HMPV_VBOF (MSBIDynamics/HMPV-Host-VBOF), a genome-scale metabolic model of an organism or community that the file does not name. It holds 5 reactions and 2 genes.
The model file names no subsystems; reactions are grouped by the subsystem or pathway that their identifiers have in BiGG, VMH, KEGG or MetaCyc, so a group may be only a fragment of its pathway.

1. RXN66-512, EC 1.13.11.34
   (17S)-hydroxydocosahexaenoate + oxygen ⇌ (4S,17S)-17-hydroxy-4-hydroperoxydocosahexaenoate  (CCO-CYTOSOL)
   Genes: ALOX5 [HS00336]

2. RXN66-513, EC 1.13.11.34
   (4S,17S)-17-hydroxy-4-hydroperoxydocosahexaenoate ⇌ 4(5)-epoxy-17S-hydroxy-docosahexaenoate + H2O  (CCO-CYTOSOL)
   Genes: ALOX5 [HS00336]

3. RXN66-511, EC 1.13.11.34
   (17S)-hydroxydocosahexaenoate + oxygen ⇌ (7S,17S)-17-hydroxy-7-hydroperoxydocosahexaenoate  (CCO-CYTOSOL)
   Genes: ALOX5 [HS00336]

4. RXN66-514, EC 1.13.11.34
   (7S,17S)-17-hydroxy-7-hydroperoxydocosahexaenoate ⇌ 7,8-epoxy-17S-hydroxy-docosahexaenoate + H2O  (CCO-CYTOSOL)
   Genes: ALOX5 [HS00336]

5. RXN66-510, EC 1.13.11.-
   (4Z,7Z,10Z,13Z,16Z,19Z)-docosahexaenoate + oxygen ⇌ 17S-hydroperoxydocosahexaenoate  (CCO-CYTOSOL)
   Genes: ALOX15 [HS08621]

Genes: ALOX5, ALOX15